One subsystem of GCA_014931415.1 (dienerlab/2026_strain_course), a genome-scale metabolic model of an organism or community that the file does not name: 21 reactions and 15 genes.

reaction | equation | compartment | EC | gene rule | PMID
GTP 7,8-8,9-dihydrolase | H2O + GTP => 2 H+ + Formate + 7,8-Dihydroneopterin 3'-triphosphate | cytosol | 3.5.4.16 | CP063121_1_1294 | -
formamidopyrimidine nucleoside triphosphate amidohydrolase | H2O + Formamidopyrimidine nucleoside triphosphate <=> H+ + Formate + 2,5-Diaminopyrimidine nucleoside triphosphate | cytosol | 3.5.4.16 | CP063121_1_1294 | -
2,5-Diaminopyrimidine nucleoside triphosphate mutase | 2,5-Diaminopyrimidine nucleoside triphosphate <=> 2,5-Diamino-6-(5'-triphosphoryl-3',4'-trihydroxy-2'-oxopentyl)- amino-4-oxopyrimidine | cytosol | 3.5.4.16 | CP063121_1_1294 | -
2-Amino-4-hydroxy-6-(erythro-1,2,3-trihydroxypropyl) dihydropteridine triphosphate hydrolase | 2,5-Diamino-6-(5'-triphosphoryl-3',4'-trihydroxy-2'-oxopentyl)- amino-4-oxopyrimidine => H2O + 7,8-Dihydroneopterin 3'-triphosphate | cytosol | 3.5.4.16 | CP063121_1_1294 | -
2-Amino-4-hydroxy-6-(erythro-1,2,3-trihydroxypropyl) dihydropteridine triphosphate phosphohydrolase (alkaline optimum) | 3 H2O + 7,8-Dihydroneopterin 3'-triphosphate => 3 Phosphate + 2 H+ + Dihydroneopterin | cytosol | 3.1.3.2, 3.1.3.1 | CP063121_1_1285 or CP063121_1_1390 or CP063121_1_1600 or CP063121_1_227 or CP063121_1_358 or CP063121_1_365 or CP063121_1_434 or CP063121_1_895 | -
2-amino-4-hydroxy-6-(D-erythro-1,2,3-trihydroxypropyl)-7,8-dihydropteridine glycolaldehyde-lyase | Dihydroneopterin => 6-hydroxymethyl dihydropterin + Glycolaldehyde | cytosol | 4.1.2.25 | - | -
2-amino-4-hydroxy-6-hydroxymethyl-7,8-dihydropteridine:4-aminobenzoate 2-amino-4-hydroxydihydropteridine-6-methenyltransferase | ABEE + 6-hydroxymethyl dihydropterin => H2O + Dihydropteroate | cytosol | 2.5.1.15 | CP063121_1_1381 | -
7,8-dihydropteroate:L-glutamate ligase (ADP-forming) | ATP + L-Glutamate + Dihydropteroate => Phosphate + H+ + ADP + Dihydrofolate | cytosol | 6.3.2.12 | CP063121_1_1667 | -
5,6,7,8-Tetrahydrofolate:NAD+ oxidoreductase | NAD + Tetrahydrofolate <=> H+ + NADH + Dihydrofolate | cytosol | 1.5.1.3 | CP063121_1_10 or CP063121_1_1021 or CP063121_1_1695 or CP063121_1_872 | -
5,6,7,8-Tetrahydrofolate:NADP+ oxidoreductase | NADP + Tetrahydrofolate <=> H+ + NADPH + Dihydrofolate | cytosol | 1.5.1.3 | CP063121_1_10 or CP063121_1_1021 or CP063121_1_1695 or CP063121_1_872 | -
Dihydrofolate:NAD+ oxidoreductase | NAD + Dihydrofolate <=> H+ + NADH + Folate | cytosol | 1.5.1.3 | CP063121_1_10 or CP063121_1_1021 or CP063121_1_1695 or CP063121_1_872 | -
Dihydrofolate:NADP+ oxidoreductase | H+ + NADPH + Folate => NADP + Dihydrofolate | cytosol | 1.5.1.3 | CP063121_1_10 or CP063121_1_1021 or CP063121_1_1695 or CP063121_1_872 | -
5,6,7,8-tetrahydrofolate:NADP+ oxidoreductase | 2 H+ + 2 NADPH + Folate => 2 NADP + Tetrahydrofolate | cytosol | 1.5.1.3 | CP063121_1_10 or CP063121_1_1021 or CP063121_1_1695 or CP063121_1_872 | -
5,6,7,8-Tetrahydrofolate:NAD+ oxidoreductase | 2 H+ + 2 NADH + Folate => 2 NAD + Tetrahydrofolate | cytosol | 1.5.1.3 | CP063121_1_10 or CP063121_1_1021 or CP063121_1_1695 or CP063121_1_872 | -
GTP 8,9-hydrolase | H2O + GTP => H+ + Formamidopyrimidine nucleoside triphosphate | cytosol | 3.5.4.16 | CP063121_1_1294 | -
Glycerone phosphate phosphohydrolase (alkaline optimum) | H2O + Glycerone-phosphate => Phosphate + Glycerone | cytosol | 3.1.3.2, 3.1.3.1 | CP063121_1_1285 or CP063121_1_1390 or CP063121_1_1600 or CP063121_1_227 or CP063121_1_358 or CP063121_1_365 or CP063121_1_434 or CP063121_1_895 | -
10-Formyltetrahydrofolate:L-glutamate ligase (ADP-forming) | ATP + L-Glutamate + 10-Formyltetrahydrofolate => Phosphate + H+ + ADP + 10-Formyl-THF-L-glutamate | cytosol | 6.3.2.12 | CP063121_1_1667 | -
thiamin monophosphate phosphohydrolase | H2O + Thiamine phosphate => Phosphate + Thiamin | cytosol | 3.1.3.2, 3.1.3.1 | CP063121_1_1285 or CP063121_1_1390 or CP063121_1_1600 or CP063121_1_227 or CP063121_1_358 or CP063121_1_365 or CP063121_1_434 or CP063121_1_895 | -
4-Nitrophenyl phosphate phosphohydrolase | H2O + 4-Nitrophenyl phosphate => Phosphate + PNP | cytosol | 3.1.3.2, 3.1.3.1 | CP063121_1_1285 or CP063121_1_1390 or CP063121_1_1600 or CP063121_1_227 or CP063121_1_358 or CP063121_1_365 or CP063121_1_434 or CP063121_1_895 | -
2-amino-4-hydroxy-6-hydroxymethyl-7,8-dihydropteridine-diphosphate:4-aminobenzoate 2-amino-4-hydroxydihydropteridine-6-methenyltransferase | ABEE + 2-Amino-4-hydroxy-6-hydroxymethyl-7-8-dihydropteridinediphosphate => PPi + H+ + Dihydropteroate | cytosol | 2.5.1.15 | CP063121_1_1381 | -
alkaline phosphatase | H2O + ethylphosphate => Phosphate + Ethanol | cytosol | 3.1.3.2, 3.1.3.1 | CP063121_1_1285 or CP063121_1_1390 or CP063121_1_1600 or CP063121_1_227 or CP063121_1_358 or CP063121_1_365 or CP063121_1_434 or CP063121_1_895 | -

Subsystem: FOLATE-SYN-GS1